# Biosynthesis of secondary metabolites - Occallatibacter bavaricus
KEGG pathway obv01110
Organism: Occallatibacter bavaricus (Prokaryotes > Bacteria > Acidobacteriota > Occallatibacter)
Derived from the reference map by orthology, which does not show that the pathway is active here.
Only part of this genome's gene assignments is listed here.
Class: Pathway map

Reactions:
- L-Glutamyl-tRNA(Glu) <=> (S)-4-Amino-5-oxopentanoate. L-Glutamyl-tRNA(Glu) + NADPH + H+ <=> (S)-4-Amino-5-oxopentanoate + tRNA(Glu) + NADP+ (R04109, EC 1.2.1.70). Catalysed by glutamyl-tRNA reductase: hemA (P8935_15920).
- Glycine <=> Ammonia. Glycine + Tetrahydrofolate + NAD+ <=> 5,10-Methylenetetrahydrofolate + Ammonia + CO2 + NADH + H+ (R01221, EC 1.4.1.27). Catalysed by dihydrolipoyl dehydrogenase: lpdA (P8935_03965); glycine cleavage system T protein (aminomethyltransferase): gcvT (P8935_03780).
- GTP <=> 2,5-Diamino-6-(5-phospho-D-ribosylamino)pyrimidin-4(3H)-one. GTP + 4 H2O <=> Formate + 2,5-Diamino-6-(5-phospho-D-ribosylamino)pyrimidin-4(3H)-one + 2 Orthophosphate (R00425, EC 3.5.4.25). Catalysed by 3,4-dihydroxy 2-butanone 4-phosphate synthase / GTP cyclohydrolase II: ribB (P8935_15285).
- D-Ribulose 5-phosphate <=> L-3,4-Dihydroxybutan-2-one 4-phosphate. D-Ribulose 5-phosphate <=> L-3,4-Dihydroxybutan-2-one 4-phosphate + Formate (R07281, EC 4.1.99.12). Catalysed by 3,4-dihydroxy 2-butanone 4-phosphate synthase / GTP cyclohydrolase II: ribB.
- L-Methionine <=> S-Adenosyl-L-methionine. Orthophosphate + Diphosphate + S-Adenosyl-L-methionine <=> ATP + L-Methionine + H2O (R00177, EC 2.5.1.6). Catalysed by S-adenosylmethionine synthetase: metK (P8935_11555).
- 2-Dehydro-3-deoxy-D-arabino-heptonate 7-phosphate <=> 3-Dehydroquinate. 2-Dehydro-3-deoxy-D-arabino-heptonate 7-phosphate <=> 3-Dehydroquinate + Orthophosphate (R03083, EC 4.2.3.4). Catalysed by 3-dehydroquinate synthase: aroB (P8935_08065).
- L-Citrulline <=> N-(L-Arginino)succinate. ATP + L-Citrulline + L-Aspartate <=> AMP + Diphosphate + N-(L-Arginino)succinate (R01954, EC 6.3.4.5). Catalysed by argininosuccinate synthase: argG (P8935_14955).
- Acetate <=> Acetyl-CoA. ATP + Acetate + CoA <=> AMP + Diphosphate + Acetyl-CoA (R00235, EC 6.2.1.1). Catalysed by acetyl-CoA synthetase: acs (P8935_20160).
- Pyruvate <=> Phosphoenolpyruvate. ATP + Pyruvate <=> ADP + Phosphoenolpyruvate (R00200, EC 2.7.1.40). Catalysed by pyruvate kinase: pyk (P8935_10330).
- Pyruvate <=> Acetyl-CoA. Pyruvate + CoA + NAD+ <=> Acetyl-CoA + CO2 + NADH + H+ (R00209, EC 1.2.1.104). Catalysed by dihydrolipoyl dehydrogenase: lpdA.
- 2-Oxoglutarate <=> Succinyl-CoA. 2-Oxoglutarate + CoA + NAD+ <=> Succinyl-CoA + CO2 + NADH + H+ (R08549, EC 1.2.1.105). Catalysed by dihydrolipoyl dehydrogenase: lpdA.
- 2-Oxoadipate <=> Glutaryl-CoA. 2-Oxoadipate + CoA + NAD+ <=> Glutaryl-CoA + CO2 + NADH + H+ (R01933, EC 1.2.1.-). Catalysed by dihydrolipoyl dehydrogenase: lpdA.
- 6-Phospho-D-gluconate <=> D-Ribulose 5-phosphate. 6-Phospho-D-gluconate + NADP+ <=> D-Ribulose 5-phosphate + CO2 + NADPH + H+ (R01528, EC 1.1.1.44). Catalysed by 6-phosphogluconate dehydrogenase: gnd (P8935_05550).
- 6-Phospho-D-gluconate <=> D-Ribulose 5-phosphate. 6-Phospho-D-gluconate + NAD+ <=> D-Ribulose 5-phosphate + CO2 + NADH + H+ (R10221, EC 1.1.1.343). Catalysed by 6-phosphogluconate dehydrogenase: gnd.
- Starch <=> D-Glucose 1-phosphate. Starch + Orthophosphate <=> Amylose + D-Glucose 1-phosphate (R02111, EC 2.4.1.1). Catalysed by 4-alpha-glucanotransferase: malQ (P8935_09525).
- Succinate <=> Succinyl-CoA. ATP + Succinate + CoA <=> ADP + Orthophosphate + Succinyl-CoA (R00405, EC 6.2.1.5). Catalysed by succinyl-CoA synthetase alpha subunit: sucD (P8935_21980).
- Xanthosine 5'-phosphate <=> Xanthine. Xanthosine 5'-phosphate + Diphosphate <=> Xanthine + 5-Phospho-alpha-D-ribose 1-diphosphate (R02142, EC 2.4.2.8). Catalysed by hypoxanthine phosphoribosyltransferase: hpt (P8935_15500).
- Sulfate <=> Adenylyl sulfate. ATP + Sulfate <=> Diphosphate + Adenylyl sulfate (R00529, EC 2.7.7.4). Catalysed by sulfate adenylyltransferase subunit 2: cysD (P8935_02295).
- 5'-Phosphoribosyl-N-formylglycinamide <=> 2-(Formamido)-N1-(5'-phosphoribosyl)acetamidine. ATP + 5'-Phosphoribosyl-N-formylglycinamide + L-Glutamine + H2O <=> ADP + Orthophosphate + 2-(Formamido)-N1-(5'-phosphoribosyl)acetamidine + L-Glutamate (R04463, EC 6.3.5.3). Catalysed by phosphoribosylformylglycinamidine synthase subunit PurL: purL (P8935_00530).
- 2-(Formamido)-N1-(5'-phosphoribosyl)acetamidine <=> Aminoimidazole ribotide. ATP + 2-(Formamido)-N1-(5'-phosphoribosyl)acetamidine <=> ADP + Orthophosphate + Aminoimidazole ribotide (R04208, EC 6.3.3.1). Catalysed by phosphoribosylformylglycinamidine cyclo-ligase: purM (P8935_01825).
- Enzyme N6-(dihydrolipoyl)lysine + NAD+ <=> Enzyme N6-(lipoyl)lysine + NADH + H+ (R07618, EC 1.8.1.4). Catalysed by dihydrolipoyl dehydrogenase: lpdA.
